One subsystem of AGORA2 Escherichia coli 179550, a genome-scale metabolic model of Escherichia coli 179550, version 2.01: 6 reactions and 13 genes.

1. GTP:alpha-D-glucose-1-phosphate guanylyltransferase
   D-Glucose 1-phosphate + GTP + H+ => GDP-glucose + Diphosphate  (cytosol)
   Genes: EC179550_RS07200 or WP_000011596.1

2. CDP-3,6-dideoxy-D-glucose 2-epimerase
   CDP-3,6-dideoxy-D-glucose <=> CDP-3,6-dideoxy-D-mannose  (cytosol)
   Genes: WP_001388706.1 or EC179550_RS22815

3. ADP:glucose-1-phosphate adenylyltransferase
   ADP + D-Glucose 1-phosphate + H+ <=> ADP alpha-D-glucoside(2-) + phosphate  (cytosol)
   Genes: WP_001090347.1

4. Glucose-1-Phosphate Thymidylyltransferase, EC 2.7.7.24
   dTTP + D-Glucose 1-phosphate + H+ => dTDP-glucose(2-) + Diphosphate  (cytosol)
   Genes: EC179550_RS04135 or EC179550_RS22830

5. DTDPglucose 4, 6-Dehydratase, EC 4.2.1.46
   dTDP-glucose(2-) => dTDP-4-dehydro-6-deoxy-alpha-D-glucose(2-) + H2O  (cytosol)
   Genes: WP_000699447.1 or EC179550_RS22825 or WP_001226604.1 or EC179550_RS13180

6. ATP:D-ribose-5-phosphate 1-phosphotransferase
   ATP + alpha-D-Ribose 5-phosphate <=> ADP + H+ + D-Ribose 1,5-bisphosphate  (cytosol)
   Genes: EC179550_RS09300 or WP_000068079.1

Subsystem: Nucleotide sugar metabolism